One subsystem of 568813.3 (emmamglass/Bacterial_Pathogens_GENRE_Database), a genome-scale metabolic model of Streptococcus suis SC84: 10 reactions and 7 genes.
The model file names no subsystems; reactions are grouped by the subsystem or pathway that their identifiers have in BiGG, VMH, KEGG or MetaCyc, so a group may be only a fragment of its pathway.
Gene identifiers with a prefix, such as lis:LIL_11488, appear to be sequence matches in KEGG and can belong to other species.

reaction | equation | compartment | EC | gene rule | PMID
Phsophatidyl-L-serine carboxy-lyase | ps_BS + H+ <=> Phosphatidylethanolamine + CO2 | cytosol | 4.1.1.65 | lis:LIL_11488 | -
cardiolipin synthase | 2 Phosphatidylglycerol <=> Cardiolipin + Glycerol | cytosol | 2.7.8.- | ssu:SSU05_1310 | -
CTP:phosphatidate cytidyltransferase | CTP + 1,2-diacyl-sn-glycerol 3-phosphate <=> CDP-diacylglycerol + PPi | cytosol | 2.7.7.41 | ssb:SSUBM407_1825 | -
CDPdiacylglycerol:sn-glycerol-3-phosphate 3-phosphatidyltransferase | Glycerol-3-phosphate + CDP-diacylglycerol <=> Phosphatidylglycerophosphate + CMP + H+ | cytosol | 2.7.8.5 | ssb:SSUBM407_2019 | -
Glycerophosphodiester phosphodiesterase (Glycerophosphoethanolamine) | Glycerophosphoethanolamine + H2O => Aminoethanol + H+ + Glycerol-3-phosphate | cytosol | 3.1.4.2, 3.1.4.46 | ssb:SSUBM407_0177 | -
1.1.1.8-RXN | NAD + Glycerol-3-phosphate <=> NADH + H+ + Glycerone-phosphate | cytosol | 1.1.1.8, 1.1.1.94 | ssu:SSU05_2040 | -
Glycerol-3-Phosphate Dehydrogenase (Nad(P)+)-(Nadp) | NADP + Glycerol-3-phosphate <=> NADPH + H+ + Glycerone-phosphate | cytosol | 1.1.1.94 | ssu:SSU05_2040 | -
Glycerol-3-Phosphate Oxidase | O2 + Glycerol-3-phosphate => H2O2 + Glycerone-phosphate | cytosol | 1.1.3.21 | ssu:SSU05_0723 | -
Sn-Glycero-3-Phosphocholine Glycerophosphohydrolase | Glycerophosphocholine + H2O => Choline + H+ + Glycerol-3-phosphate | cytosol | 3.1.4.2, 3.1.4.46 | ssb:SSUBM407_0177 | -
2,3-bis-(O-phytanyl)-sn-glycerol 1-phosphate:acceptor oxidoreductase | (2S)-2,3-bis{[(3R,7R,11R)-3,7,11,15-tetramethylhexadecyl]oxy}propyl phosphate + A <=> 2,3-Bis-O-(geranylgeranyl)glycerol 1-phosphate + AH2 | cytosol | 1.3.99.34 | - | -

Genes: lis:LIL_11488, ssu:SSU05_1310, ssb:SSUBM407_1825, ssu:SSU05_2040, ssb:SSUBM407_0177, ssb:SSUBM407_2019, ssu:SSU05_0723

Subsystem: Glycerophospholipid metabolism